Transport in Saccharomyces cerevisiae S288C (part 39 of 43)
Subsystem of modelSCE_Hemoglobin (edkerk/pcSecYeastSpecies), a genome-scale metabolic model of Saccharomyces cerevisiae S288C. It holds 9744 reactions and 290 genes.
The model file names no subsystems; reactions are grouped by the subsystem or pathway that their identifiers have in BiGG, VMH, KEGG or MetaCyc, so a group may be only a fragment of its pathway.

- 8 Ubiquitin_for_Transfer [cytoplasm] + YOL013C_misf_G5 [endoplasmic reticulum] → 8 Ubiquitin [cytoplasm] + YOL013C_misf_G6 [cytoplasm]. YOL013C_ERADM_sec_Sbh1p_Sss1p_Ssh1p_Cdc48p_Ubx2p_Ufd1p_Npl4p_complex, no gene assigned.
- YOL013C_COP_coated [endoplasmic reticulum] → YOL013C_COP_coated [cytoplasm]. YOL013C_COPII_common_ERGLA_Sec12p_Sar1p_Sec23p_Sec24p_Erv29p COPII formation, no gene assigned.
- H2O [cytoplasm] + GTP [cytoplasm] + YOL013C_COP_coated [cytoplasm] → H+ [cytoplasm] + phosphate [cytoplasm] + GDP [cytoplasm] + YOL013C [Golgi]. YOL013C_COPII_common_ERGLA_Ypt1p_Uso1p_bug1p_Bet3p_Bet5p_Trs20p_Trs23p_Trs31p_Trs33p COPII fusion, no gene assigned.
- 2 H2O [cytoplasm] + 2 GTP [cytoplasm] + YOL013C_mature [Golgi] → 2 H+ [cytoplasm] + 2 phosphate [cytoplasm] + 2 GDP [cytoplasm] + YOL013C_mature_COPI_G1 [cytoplasm]. YOL013C mature GLER COPI formation Arf1p Gea1p Gea2p Rer1p Erd2p Cop1p Sec26p Sec27p Sec21p Ret2p Sec28p Ret3p, no gene assigned.
- YOL013C_mature_COPI_G1 [cytoplasm] → YOL013C_mature [endoplasmic reticulum]. YOL013C mature GLER COPI uncoating and fission Rer1p Ret2p Cop1p Sec27p Sec21p Bet1p, no gene assigned.
- YOL013C_mature [endoplasmic reticulum] → YOL013C_folding [endoplasmic reticulum membrane]. YOL013C_mature_GLER3_final demand, no gene assigned.
- H2O [cytoplasm] + YOL031C_translocate_3 [cytoplasm] → YOL031C [endoplasmic reticulum] + YOL031C_sp [endoplasmic reticulum]. YOL031C Signal peptidase, no gene assigned.
- YOL031C_sp [endoplasmic reticulum] → YOL031C_sp [cytoplasm]. YOL031C_export sp to cytosol, no gene assigned.
- 8 Ubiquitin_for_Transfer [cytoplasm] + YOL031C_M9_misf_G5 [endoplasmic reticulum] → 8 Ubiquitin [cytoplasm] + YOL031C_M9_misf_G6 [cytoplasm]. YOL031C_M9_Survaliancecplx formation of misfoled protein_Yos9p_Hrd1p_Hrd3p, no gene assigned.
- YOL031C_M9_misf_G6 [cytoplasm] → 12 N-acetyl-alpha-D-glucosamine 1-phosphate [cytoplasm] + 42 D-mannose [endoplasmic reticulum] + YOL031C_misfolding [cytoplasm]. YOL031C M9 ERAD sec Dsk2p Rad23p Png1p Uba1p complex, no gene assigned.
- YOL031C_M8_COP_coated [endoplasmic reticulum] → YOL031C_M8_COP_coated [cytoplasm]. YOL031C_M8_COPII_common_ERGLA_Sec12p_Sar1p_Sec23p_Sec24p_Erv29p COPII formation, no gene assigned.
- H2O [cytoplasm] + GTP [cytoplasm] + YOL031C_M8_COP_coated [cytoplasm] → H+ [cytoplasm] + phosphate [cytoplasm] + GDP [cytoplasm] + YOL031C_M8 [Golgi]. YOL031C_M8_COPII_common_ERGLA_Ypt1p_Uso1p_bug1p_Bet3p_Bet5p_Trs20p_Trs23p_Trs31p_Trs33p COPII fusion, no gene assigned.
- 2 H2O [cytoplasm] + 2 GTP [cytoplasm] + YOL031C_M8_GNG_G4_mature [Golgi] → 2 H+ [cytoplasm] + 2 phosphate [cytoplasm] + 2 GDP [cytoplasm] + YOL031C_M8_GNG_G4_mature_COPI_G1 [cytoplasm]. YOL031C M8 GNG G4 mature GLER COPI formation Arf1p Gea1p Gea2p Rer1p Erd2p Cop1p Sec26p Sec27p Sec21p Ret2p Sec28p Ret3p, no gene assigned.
- YOL031C_M8_GNG_G4_mature_COPI_G1 [cytoplasm] → YOL031C_mature [endoplasmic reticulum]. YOL031C M8 GNG G4 mature GLER COPI uncoating and fission Rer1p Ret2p Cop1p Sec27p Sec21p Bet1p, no gene assigned.
- 7 H2O [cytoplasm] + 7 ATP [cytoplasm] + YOR036W_translocate_3 [cytoplasm] → 7 H+ [cytoplasm] + 7 phosphate [cytoplasm] + 7 ADP [cytoplasm] + YOR036W [endoplasmic reticulum]. YOR036W_Post_translation_PSTA_sec_BIP_NEFS_complex, no gene assigned.
- 8 Ubiquitin_for_Transfer [cytoplasm] + YOR036W_misf_G5 [endoplasmic reticulum] → 8 Ubiquitin [cytoplasm] + YOR036W_misf_G6 [cytoplasm]. YOR036W_Survaliancecplx formation of misfoled protein_Yos9p_Hrd1p_Hrd3p, no gene assigned.
- YOR036W_COP_coated [endoplasmic reticulum] → YOR036W_COP_coated [cytoplasm]. YOR036W_COPII_common_ERGLA_Sec12p_Sar1p_Sec23p_Sec24p_Erv29p COPII formation, no gene assigned.
- H2O [cytoplasm] + GTP [cytoplasm] + YOR036W_COP_coated [cytoplasm] → H+ [cytoplasm] + phosphate [cytoplasm] + GDP [cytoplasm] + YOR036W [Golgi]. YOR036W_COPII_common_ERGLA_Ypt1p_Uso1p_bug1p_Bet3p_Bet5p_Trs20p_Trs23p_Trs31p_Trs33p COPII fusion, no gene assigned.
- 4 H2O [cytoplasm] + 4 GTP [cytoplasm] + YOR036W_mature [Golgi] → 4 H+ [cytoplasm] + 4 phosphate [cytoplasm] + 4 GDP [cytoplasm] + YOR036W_mature_CPY_G1 [vacuole]. YOR036W mature CPYI Gga1p Gga2p Arf1p Apl4p Apl2p Apm1p Aps1p Chc1p Clc1p Pep12p Vps45p Vps5p Swa2p, no gene assigned.
- H2O [cytoplasm] + ATP [cytoplasm] + YOR036W_mature_CPY_G1 [vacuole] → H+ [cytoplasm] + phosphate [cytoplasm] + ADP [cytoplasm] + YOR036W_folding [vacuole]. YOR036W mature CPYII Vps4p Vps27p Apl6p Aps3p Apm3p Apl5p Vam3p, no gene assigned.
- 17 H2O [cytoplasm] + 17 ATP [cytoplasm] + YOR069W_translocate_3 [cytoplasm] → 17 H+ [cytoplasm] + 17 phosphate [cytoplasm] + 17 ADP [cytoplasm] + YOR069W [endoplasmic reticulum]. YOR069W_Post_translation_PSTA_sec_BIP_NEFS_complex, no gene assigned.
- 8 Ubiquitin_for_Transfer [cytoplasm] + YOR069W_misf_G5 [endoplasmic reticulum] → 8 Ubiquitin [cytoplasm] + YOR069W_misf_G6 [cytoplasm]. YOR069W_Survaliancecplx formation of misfoled protein_Yos9p_Hrd1p_Hrd3p, no gene assigned.
- YOR069W_COP_coated [endoplasmic reticulum] → YOR069W_COP_coated [cytoplasm]. YOR069W_COPII_common_ERGLA_Sec12p_Sar1p_Sec23p_Sec24p_Erv29p COPII formation, no gene assigned.
- H2O [cytoplasm] + GTP [cytoplasm] + YOR069W_COP_coated [cytoplasm] → H+ [cytoplasm] + phosphate [cytoplasm] + GDP [cytoplasm] + YOR069W [Golgi]. YOR069W_COPII_common_ERGLA_Ypt1p_Uso1p_bug1p_Bet3p_Bet5p_Trs20p_Trs23p_Trs31p_Trs33p COPII fusion, no gene assigned.
- YOR069W_mature [Golgi] → YOR069W_folding [Golgi membrane]. YOR069W mature transportFromGolgiToOthercompartment, no gene assigned.
- H2O [cytoplasm] + YOR085W_translocate_3 [cytoplasm] → YOR085W [endoplasmic reticulum] + YOR085W_sp [endoplasmic reticulum]. YOR085W Signal peptidase, no gene assigned.
- YOR085W_sp [endoplasmic reticulum] → YOR085W_sp [cytoplasm]. YOR085W_export sp to cytosol, no gene assigned.
- 8 Ubiquitin_for_Transfer [cytoplasm] + YOR085W_misf_G5 [endoplasmic reticulum] → 8 Ubiquitin [cytoplasm] + YOR085W_misf_G6 [cytoplasm]. YOR085W_ERADM_sec_Sbh1p_Sss1p_Ssh1p_Cdc48p_Ubx2p_Ufd1p_Npl4p_complex, no gene assigned.
- YOR085W_COP_coated [endoplasmic reticulum] → YOR085W_COP_coated [cytoplasm]. YOR085W_COPII_common_ERGLA_Sec12p_Sar1p_Sec23p_Sec24p_Erv29p COPII formation, no gene assigned.
- H2O [cytoplasm] + GTP [cytoplasm] + YOR085W_COP_coated [cytoplasm] → H+ [cytoplasm] + phosphate [cytoplasm] + GDP [cytoplasm] + YOR085W [Golgi]. YOR085W_COPII_common_ERGLA_Ypt1p_Uso1p_bug1p_Bet3p_Bet5p_Trs20p_Trs23p_Trs31p_Trs33p COPII fusion, no gene assigned.
- 2 H2O [cytoplasm] + 2 GTP [cytoplasm] + YOR085W_mature [Golgi] → 2 H+ [cytoplasm] + 2 phosphate [cytoplasm] + 2 GDP [cytoplasm] + YOR085W_mature_COPI_G1 [cytoplasm]. YOR085W mature GLER COPI formation Arf1p Gea1p Gea2p Rer1p Erd2p Cop1p Sec26p Sec27p Sec21p Ret2p Sec28p Ret3p, no gene assigned.
- YOR085W_mature_COPI_G1 [cytoplasm] → YOR085W_mature [endoplasmic reticulum]. YOR085W mature GLER COPI uncoating and fission Rer1p Ret2p Cop1p Sec27p Sec21p Bet1p, no gene assigned.
- YOR085W_mature [endoplasmic reticulum] → YOR085W_folding [endoplasmic reticulum membrane]. YOR085W_mature_GLER3_final demand, no gene assigned.
- 3 H2O [cytoplasm] + 3 ATP [cytoplasm] + YOR103C_translocate_3 [cytoplasm] → 3 H+ [cytoplasm] + 3 phosphate [cytoplasm] + 3 ADP [cytoplasm] + YOR103C [endoplasmic reticulum]. YOR103C_Post_translation_PSTA_sec_BIP_NEFS_complex, no gene assigned.
- 8 Ubiquitin_for_Transfer [cytoplasm] + YOR103C_misf_G5 [endoplasmic reticulum] → 8 Ubiquitin [cytoplasm] + YOR103C_misf_G6 [cytoplasm]. YOR103C_ERADM_sec_Sbh1p_Sss1p_Ssh1p_Cdc48p_Ubx2p_Ufd1p_Npl4p_complex, no gene assigned.
- YOR103C_COP_coated [endoplasmic reticulum] → YOR103C_COP_coated [cytoplasm]. YOR103C_COPII_common_ERGLA_Sec12p_Sar1p_Sec23p_Sec24p_Erv29p COPII formation, no gene assigned.
- H2O [cytoplasm] + GTP [cytoplasm] + YOR103C_COP_coated [cytoplasm] → H+ [cytoplasm] + phosphate [cytoplasm] + GDP [cytoplasm] + YOR103C [Golgi]. YOR103C_COPII_common_ERGLA_Ypt1p_Uso1p_bug1p_Bet3p_Bet5p_Trs20p_Trs23p_Trs31p_Trs33p COPII fusion, no gene assigned.
- 2 H2O [cytoplasm] + 2 GTP [cytoplasm] + YOR103C_mature [Golgi] → 2 H+ [cytoplasm] + 2 phosphate [cytoplasm] + 2 GDP [cytoplasm] + YOR103C_mature_COPI_G1 [cytoplasm]. YOR103C mature GLER COPI formation Arf1p Gea1p Gea2p Rer1p Erd2p Cop1p Sec26p Sec27p Sec21p Ret2p Sec28p Ret3p, no gene assigned.
- YOR103C_mature_COPI_G1 [cytoplasm] → YOR103C_mature [endoplasmic reticulum]. YOR103C mature GLER COPI uncoating and fission Rer1p Ret2p Cop1p Sec27p Sec21p Bet1p, no gene assigned.
- 7 H2O [cytoplasm] + 7 ATP [cytoplasm] + YOR106W_translocate_3 [cytoplasm] → 7 H+ [cytoplasm] + 7 phosphate [cytoplasm] + 7 ADP [cytoplasm] + YOR106W [endoplasmic reticulum]. YOR106W_Post_translation_PSTA_sec_BIP_NEFS_complex, no gene assigned.
- 8 Ubiquitin_for_Transfer [cytoplasm] + YOR106W_misf_G5 [endoplasmic reticulum] → 8 Ubiquitin [cytoplasm] + YOR106W_misf_G6 [cytoplasm]. YOR106W_Survaliancecplx formation of misfoled protein_Yos9p_Hrd1p_Hrd3p, no gene assigned.
- YOR106W_COP_coated [endoplasmic reticulum] → YOR106W_COP_coated [cytoplasm]. YOR106W_COPII_common_ERGLA_Sec12p_Sar1p_Sec23p_Sec24p_Erv29p COPII formation, no gene assigned.
- H2O [cytoplasm] + GTP [cytoplasm] + YOR106W_COP_coated [cytoplasm] → H+ [cytoplasm] + phosphate [cytoplasm] + GDP [cytoplasm] + YOR106W [Golgi]. YOR106W_COPII_common_ERGLA_Ypt1p_Uso1p_bug1p_Bet3p_Bet5p_Trs20p_Trs23p_Trs31p_Trs33p COPII fusion, no gene assigned.
- 4 H2O [cytoplasm] + 4 GTP [cytoplasm] + YOR106W_mature [Golgi] → 4 H+ [cytoplasm] + 4 phosphate [cytoplasm] + 4 GDP [cytoplasm] + YOR106W_folding [vacuolar membrane]. YOR106W_mature_Direct vacuol transit pathway_Apl6p_Aps3p_Apm3p_Apl5p_Vam3p_Clc1p_Chc1p_Arf1p_Swa2p_Vps1p, no gene assigned.
- 7 H2O [cytoplasm] + 7 ATP [cytoplasm] + YOR115C_translocate_3 [cytoplasm] → 7 H+ [cytoplasm] + 7 phosphate [cytoplasm] + 7 ADP [cytoplasm] + YOR115C [endoplasmic reticulum]. YOR115C_Post_translation_PSTA_sec_BIP_NEFS_complex, no gene assigned.
- 8 Ubiquitin_for_Transfer [cytoplasm] + YOR115C_misf_G5 [endoplasmic reticulum] → 8 Ubiquitin [cytoplasm] + YOR115C_misf_G6 [cytoplasm]. YOR115C_Survaliancecplx formation of misfoled protein_Yos9p_Hrd1p_Hrd3p, no gene assigned.
- YOR115C_COP_coated [endoplasmic reticulum] → YOR115C_COP_coated [cytoplasm]. YOR115C_COPII_common_ERGLA_Sec12p_Sar1p_Sec23p_Sec24p_Erv29p COPII formation, no gene assigned.
- H2O [cytoplasm] + GTP [cytoplasm] + YOR115C_COP_coated [cytoplasm] → H+ [cytoplasm] + phosphate [cytoplasm] + GDP [cytoplasm] + YOR115C [Golgi]. YOR115C_COPII_common_ERGLA_Ypt1p_Uso1p_bug1p_Bet3p_Bet5p_Trs20p_Trs23p_Trs31p_Trs33p COPII fusion, no gene assigned.
- H2O [cytoplasm] + YOR254C_translocate_3 [cytoplasm] → YOR254C [endoplasmic reticulum] + YOR254C_sp [endoplasmic reticulum]. YOR254C Signal peptidase, no gene assigned.
- YOR254C_sp [endoplasmic reticulum] → YOR254C_sp [cytoplasm]. YOR254C_export sp to cytosol, no gene assigned.
- 8 Ubiquitin_for_Transfer [cytoplasm] + YOR254C_misf_G5 [endoplasmic reticulum] → 8 Ubiquitin [cytoplasm] + YOR254C_misf_G6 [cytoplasm]. YOR254C_ERADM_sec_Sbh1p_Sss1p_Ssh1p_Cdc48p_Ubx2p_Ufd1p_Npl4p_complex, no gene assigned.
- YOR254C_COP_coated [endoplasmic reticulum] → YOR254C_COP_coated [cytoplasm]. YOR254C_COPII_common_ERGLA_Sec12p_Sar1p_Sec23p_Sec24p_Erv29p COPII formation, no gene assigned.
- H2O [cytoplasm] + GTP [cytoplasm] + YOR254C_COP_coated [cytoplasm] → H+ [cytoplasm] + phosphate [cytoplasm] + GDP [cytoplasm] + YOR254C [Golgi]. YOR254C_COPII_common_ERGLA_Ypt1p_Uso1p_bug1p_Bet3p_Bet5p_Trs20p_Trs23p_Trs31p_Trs33p COPII fusion, no gene assigned.
- 2 H2O [cytoplasm] + 2 GTP [cytoplasm] + YOR254C_mature [Golgi] → 2 H+ [cytoplasm] + 2 phosphate [cytoplasm] + 2 GDP [cytoplasm] + YOR254C_mature_COPI_G1 [cytoplasm]. YOR254C mature GLER COPI formation Arf1p Gea1p Gea2p Rer1p Erd2p Cop1p Sec26p Sec27p Sec21p Ret2p Sec28p Ret3p, no gene assigned.
- YOR254C_mature_COPI_G1 [cytoplasm] → YOR254C_mature [endoplasmic reticulum]. YOR254C mature GLER COPI uncoating and fission Rer1p Ret2p Cop1p Sec27p Sec21p Bet1p, no gene assigned.
- YOR254C_mature [endoplasmic reticulum] → YOR254C_folding [endoplasmic reticulum membrane]. YOR254C_mature_GLER3_final demand, no gene assigned.
- 5 H2O [cytoplasm] + 5 ATP [cytoplasm] + YPL010W_translocate_3 [cytoplasm] → 5 H+ [cytoplasm] + 5 phosphate [cytoplasm] + 5 ADP [cytoplasm] + YPL010W [endoplasmic reticulum]. YPL010W_Post_translation_PSTA_sec_BIP_NEFS_complex, no gene assigned.
- 8 Ubiquitin_for_Transfer [cytoplasm] + YPL010W_misf_G5 [endoplasmic reticulum] → 8 Ubiquitin [cytoplasm] + YPL010W_misf_G6 [cytoplasm]. YPL010W_Survaliancecplx formation of misfoled protein_Yos9p_Hrd1p_Hrd3p, no gene assigned.
- YPL010W_COP_coated [endoplasmic reticulum] → YPL010W_COP_coated [cytoplasm]. YPL010W_COPII_common_ERGLA_Sec12p_Sar1p_Sec23p_Sec24p_Erv29p COPII formation, no gene assigned.
- H2O [cytoplasm] + GTP [cytoplasm] + YPL010W_COP_coated [cytoplasm] → H+ [cytoplasm] + phosphate [cytoplasm] + GDP [cytoplasm] + YPL010W [Golgi]. YPL010W_COPII_common_ERGLA_Ypt1p_Uso1p_bug1p_Bet3p_Bet5p_Trs20p_Trs23p_Trs31p_Trs33p COPII fusion, no gene assigned.
- H2O [cytoplasm] + YPL050C_translocate_3 [cytoplasm] → YPL050C [endoplasmic reticulum] + YPL050C_sp [endoplasmic reticulum]. YPL050C Signal peptidase, no gene assigned.
- YPL050C_sp [endoplasmic reticulum] → YPL050C_sp [cytoplasm]. YPL050C_export sp to cytosol, no gene assigned.
- 8 Ubiquitin_for_Transfer [cytoplasm] + YPL050C_misf_G5 [endoplasmic reticulum] → 8 Ubiquitin [cytoplasm] + YPL050C_misf_G6 [cytoplasm]. YPL050C_ERADM_sec_Sbh1p_Sss1p_Ssh1p_Cdc48p_Ubx2p_Ufd1p_Npl4p_complex, no gene assigned.
- YPL050C_COP_coated [endoplasmic reticulum] → YPL050C_COP_coated [cytoplasm]. YPL050C_COPII_common_ERGLA_Sec12p_Sar1p_Sec23p_Sec24p_Erv29p COPII formation, no gene assigned.
- H2O [cytoplasm] + GTP [cytoplasm] + YPL050C_COP_coated [cytoplasm] → H+ [cytoplasm] + phosphate [cytoplasm] + GDP [cytoplasm] + YPL050C [Golgi]. YPL050C_COPII_common_ERGLA_Ypt1p_Uso1p_bug1p_Bet3p_Bet5p_Trs20p_Trs23p_Trs31p_Trs33p COPII fusion, no gene assigned.
- 2 H2O [cytoplasm] + 2 GTP [cytoplasm] + YPL050C_mature [Golgi] → 2 H+ [cytoplasm] + 2 phosphate [cytoplasm] + 2 GDP [cytoplasm] + YPL050C_mature_COPI_G1 [cytoplasm]. YPL050C mature GLER COPI formation Arf1p Gea1p Gea2p Rer1p Erd2p Cop1p Sec26p Sec27p Sec21p Ret2p Sec28p Ret3p, no gene assigned.
- YPL050C_mature_COPI_G1 [cytoplasm] → YPL050C_mature [endoplasmic reticulum]. YPL050C mature GLER COPI uncoating and fission Rer1p Ret2p Cop1p Sec27p Sec21p Bet1p, no gene assigned.
- YPL050C_mature [endoplasmic reticulum] → YPL050C_folding [endoplasmic reticulum membrane]. YPL050C_mature_GLER3_final demand, no gene assigned.
- 55 H2O [cytoplasm] + 55 ATP [cytoplasm] + YPL085W_translocate_3 [cytoplasm] → 55 H+ [cytoplasm] + 55 phosphate [cytoplasm] + 55 ADP [cytoplasm] + YPL085W [endoplasmic reticulum]. YPL085W_Post_translation_PSTA_sec_BIP_NEFS_complex, no gene assigned.
- 8 Ubiquitin_for_Transfer [cytoplasm] + YPL085W_misf_G5 [endoplasmic reticulum] → 8 Ubiquitin [cytoplasm] + YPL085W_misf_G6 [cytoplasm]. YPL085W_Survaliancecplx formation of misfoled protein_Yos9p_Hrd1p_Hrd3p, no gene assigned.
- YPL085W_COP_coated [endoplasmic reticulum] → YPL085W_COP_coated [cytoplasm]. YPL085W_COPII_common_ERGLA_Sec12p_Sar1p_Sec23p_Sec24p_Erv29p COPII formation, no gene assigned.
- H2O [cytoplasm] + GTP [cytoplasm] + YPL085W_COP_coated [cytoplasm] → H+ [cytoplasm] + phosphate [cytoplasm] + GDP [cytoplasm] + YPL085W [Golgi]. YPL085W_COPII_common_ERGLA_Ypt1p_Uso1p_bug1p_Bet3p_Bet5p_Trs20p_Trs23p_Trs31p_Trs33p COPII fusion, no gene assigned.
- 2 H2O [cytoplasm] + 2 GTP [cytoplasm] + YPL085W_mature [Golgi] → 2 H+ [cytoplasm] + 2 phosphate [cytoplasm] + 2 GDP [cytoplasm] + YPL085W_mature_COPI_G1 [cytoplasm]. YPL085W mature GLER COPI formation Arf1p Gea1p Gea2p Rer1p Erd2p Cop1p Sec26p Sec27p Sec21p Ret2p Sec28p Ret3p, no gene assigned.
- YPL085W_mature_COPI_G1 [cytoplasm] → YPL085W_mature [endoplasmic reticulum]. YPL085W mature GLER COPI uncoating and fission Rer1p Ret2p Cop1p Sec27p Sec21p Bet1p, no gene assigned.
- YPL085W_mature [endoplasmic reticulum] → YPL085W_folding [endoplasmic reticulum membrane]. YPL085W_mature_GLER3_final demand, no gene assigned.
- 7 H2O [cytoplasm] + 7 ATP [cytoplasm] + YPL094C_translocate_3 [cytoplasm] → 7 H+ [cytoplasm] + 7 phosphate [cytoplasm] + 7 ADP [cytoplasm] + YPL094C [endoplasmic reticulum]. YPL094C_Post_translation_PSTA_sec_BIP_NEFS_complex, no gene assigned.
- 8 Ubiquitin_for_Transfer [cytoplasm] + YPL094C_misf_G5 [endoplasmic reticulum] → 8 Ubiquitin [cytoplasm] + YPL094C_misf_G6 [cytoplasm]. YPL094C_ERADM_sec_Sbh1p_Sss1p_Ssh1p_Cdc48p_Ubx2p_Ufd1p_Npl4p_complex, no gene assigned.
- YPL094C_COP_coated [endoplasmic reticulum] → YPL094C_COP_coated [cytoplasm]. YPL094C_COPII_common_ERGLA_Sec12p_Sar1p_Sec23p_Sec24p_Erv29p COPII formation, no gene assigned.
- H2O [cytoplasm] + GTP [cytoplasm] + YPL094C_COP_coated [cytoplasm] → H+ [cytoplasm] + phosphate [cytoplasm] + GDP [cytoplasm] + YPL094C [Golgi]. YPL094C_COPII_common_ERGLA_Ypt1p_Uso1p_bug1p_Bet3p_Bet5p_Trs20p_Trs23p_Trs31p_Trs33p COPII fusion, no gene assigned.
- 2 H2O [cytoplasm] + 2 GTP [cytoplasm] + YPL094C_mature [Golgi] → 2 H+ [cytoplasm] + 2 phosphate [cytoplasm] + 2 GDP [cytoplasm] + YPL094C_mature_COPI_G1 [cytoplasm]. YPL094C mature GLER COPI formation Arf1p Gea1p Gea2p Rer1p Erd2p Cop1p Sec26p Sec27p Sec21p Ret2p Sec28p Ret3p, no gene assigned.
- YPL094C_mature_COPI_G1 [cytoplasm] → YPL094C_mature [endoplasmic reticulum]. YPL094C mature GLER COPI uncoating and fission Rer1p Ret2p Cop1p Sec27p Sec21p Bet1p, no gene assigned.
- YPL094C_mature [endoplasmic reticulum] → YPL094C_folding [endoplasmic reticulum membrane]. YPL094C_mature_GLER3_final demand, no gene assigned.
- H2O [cytoplasm] + YPL210C_translocate_3 [cytoplasm] → YPL210C [endoplasmic reticulum] + YPL210C_sp [endoplasmic reticulum]. YPL210C Signal peptidase, no gene assigned.
- YPL210C_sp [endoplasmic reticulum] → YPL210C_sp [cytoplasm]. YPL210C_export sp to cytosol, no gene assigned.
- 8 Ubiquitin_for_Transfer [cytoplasm] + YPL210C_misf_G5 [endoplasmic reticulum] → 8 Ubiquitin [cytoplasm] + YPL210C_misf_G6 [cytoplasm]. YPL210C_Survaliancecplx formation of misfoled protein_Yos9p_Hrd1p_Hrd3p, no gene assigned.
- YPL210C_COP_coated [endoplasmic reticulum] → YPL210C_COP_coated [cytoplasm]. YPL210C_COPII_common_ERGLA_Sec12p_Sar1p_Sec23p_Sec24p_Erv29p COPII formation, no gene assigned.
- H2O [cytoplasm] + GTP [cytoplasm] + YPL210C_COP_coated [cytoplasm] → H+ [cytoplasm] + phosphate [cytoplasm] + GDP [cytoplasm] + YPL210C [Golgi]. YPL210C_COPII_common_ERGLA_Ypt1p_Uso1p_bug1p_Bet3p_Bet5p_Trs20p_Trs23p_Trs31p_Trs33p COPII fusion, no gene assigned.
- 2 H2O [cytoplasm] + 2 GTP [cytoplasm] + YPL210C_mature [Golgi] → 2 H+ [cytoplasm] + 2 phosphate [cytoplasm] + 2 GDP [cytoplasm] + YPL210C_mature_COPI_G1 [cytoplasm]. YPL210C mature GLER COPI formation Arf1p Gea1p Gea2p Rer1p Erd2p Cop1p Sec26p Sec27p Sec21p Ret2p Sec28p Ret3p, no gene assigned.
- YPL210C_mature_COPI_G1 [cytoplasm] → YPL210C_mature [endoplasmic reticulum]. YPL210C mature GLER COPI uncoating and fission Rer1p Ret2p Cop1p Sec27p Sec21p Bet1p, no gene assigned.
- H2O [cytoplasm] + YPL218W_translocate_3 [cytoplasm] → YPL218W [endoplasmic reticulum] + YPL218W_sp [endoplasmic reticulum]. YPL218W Signal peptidase, no gene assigned.
- YPL218W_sp [endoplasmic reticulum] → YPL218W_sp [cytoplasm]. YPL218W_export sp to cytosol, no gene assigned.
- 8 Ubiquitin_for_Transfer [cytoplasm] + YPL218W_misf_G5 [endoplasmic reticulum] → 8 Ubiquitin [cytoplasm] + YPL218W_misf_G6 [cytoplasm]. YPL218W_Survaliancecplx formation of misfoled protein_Yos9p_Hrd1p_Hrd3p, no gene assigned.
- YPL218W_COP_coated [endoplasmic reticulum] → YPL218W_COP_coated [cytoplasm]. YPL218W_COPII_common_ERGLA_Sec12p_Sar1p_Sec23p_Sec24p_Erv29p COPII formation, no gene assigned.
- H2O [cytoplasm] + GTP [cytoplasm] + YPL218W_COP_coated [cytoplasm] → H+ [cytoplasm] + phosphate [cytoplasm] + GDP [cytoplasm] + YPL218W [Golgi]. YPL218W_COPII_common_ERGLA_Ypt1p_Uso1p_bug1p_Bet3p_Bet5p_Trs20p_Trs23p_Trs31p_Trs33p COPII fusion, no gene assigned.
- 2 H2O [cytoplasm] + 2 GTP [cytoplasm] + YPL218W_mature [Golgi] → 2 H+ [cytoplasm] + 2 phosphate [cytoplasm] + 2 GDP [cytoplasm] + YPL218W_mature_COPI_G1 [cytoplasm]. YPL218W mature GLER COPI formation Arf1p Gea1p Gea2p Rer1p Erd2p Cop1p Sec26p Sec27p Sec21p Ret2p Sec28p Ret3p, no gene assigned.
- YPL218W_mature_COPI_G1 [cytoplasm] → YPL218W_mature [endoplasmic reticulum]. YPL218W mature GLER COPI uncoating and fission Rer1p Ret2p Cop1p Sec27p Sec21p Bet1p, no gene assigned.
- YPL218W_mature [endoplasmic reticulum] → YPL218W_folding [endoplasmic reticulum membrane]. YPL218W_mature_GLER3_final demand, no gene assigned.
- YPL243W_peptide [cytoplasm] → YPL243W_peptide [nucleus]. Importing YPL243W into n, no gene assigned.
- YPL243W_subunit [nucleus] → YPL243W_subunit [cytoplasm]. export YPL243W subunit from n, no gene assigned.
- 21 H2O [cytoplasm] + 21 ATP [cytoplasm] + YPR029C_translocate_3 [cytoplasm] → 21 H+ [cytoplasm] + 21 phosphate [cytoplasm] + 21 ADP [cytoplasm] + YPR029C [endoplasmic reticulum]. YPR029C_Post_translation_PSTA_sec_BIP_NEFS_complex, no gene assigned.
- 8 Ubiquitin_for_Transfer [cytoplasm] + YPR029C_misf_G5 [endoplasmic reticulum] → 8 Ubiquitin [cytoplasm] + YPR029C_misf_G6 [cytoplasm]. YPR029C_Survaliancecplx formation of misfoled protein_Yos9p_Hrd1p_Hrd3p, no gene assigned.
- YPR029C_COP_coated [endoplasmic reticulum] → YPR029C_COP_coated [cytoplasm]. YPR029C_COPII_common_ERGLA_Sec12p_Sar1p_Sec23p_Sec24p_Erv29p COPII formation, no gene assigned.
- H2O [cytoplasm] + GTP [cytoplasm] + YPR029C_COP_coated [cytoplasm] → H+ [cytoplasm] + phosphate [cytoplasm] + GDP [cytoplasm] + YPR029C [Golgi]. YPR029C_COPII_common_ERGLA_Ypt1p_Uso1p_bug1p_Bet3p_Bet5p_Trs20p_Trs23p_Trs31p_Trs33p COPII fusion, no gene assigned.
- H2O [cytoplasm] + YPR037C_translocate_3 [cytoplasm] → YPR037C [endoplasmic reticulum] + YPR037C_sp [endoplasmic reticulum]. YPR037C Signal peptidase, no gene assigned.
- YPR037C_sp [endoplasmic reticulum] → YPR037C_sp [cytoplasm]. YPR037C_export sp to cytosol, no gene assigned.
- 8 Ubiquitin_for_Transfer [cytoplasm] + YPR037C_DSB_misf_G5 [endoplasmic reticulum] → 8 Ubiquitin [cytoplasm] + YPR037C_DSB_misf_G6 [cytoplasm]. YPR037C DSB ERADM sec Sbh1p Sss1p Ssh1p Cdc48p Ubx2p Ufd1p Npl4p complex, no gene assigned.
- YPR037C_DSB_COP_coated [endoplasmic reticulum] → YPR037C_DSB_COP_coated [cytoplasm]. YPR037C_DSB_COPII_common_ERGLA_Sec12p_Sar1p_Sec23p_Sec24p_Erv29p COPII formation, no gene assigned.
- H2O [cytoplasm] + GTP [cytoplasm] + YPR037C_DSB_COP_coated [cytoplasm] → H+ [cytoplasm] + phosphate [cytoplasm] + GDP [cytoplasm] + YPR037C_DSB [Golgi]. YPR037C_DSB_COPII_common_ERGLA_Ypt1p_Uso1p_bug1p_Bet3p_Bet5p_Trs20p_Trs23p_Trs31p_Trs33p COPII fusion, no gene assigned.
- 2 H2O [cytoplasm] + 2 GTP [cytoplasm] + YPR037C_DSB_mature [Golgi] → 2 H+ [cytoplasm] + 2 phosphate [cytoplasm] + 2 GDP [cytoplasm] + YPR037C_DSB_mature_COPI_G1 [cytoplasm]. YPR037C DSB mature GLER COPI formation Arf1p Gea1p Gea2p Rer1p Erd2p Cop1p Sec26p Sec27p Sec21p Ret2p Sec28p Ret3p, no gene assigned.
- YPR037C_DSB_mature_COPI_G1 [cytoplasm] → YPR037C_mature [endoplasmic reticulum]. YPR037C DSB mature GLER COPI uncoating and fission Rer1p Ret2p Cop1p Sec27p Sec21p Bet1p, no gene assigned.
- YPR037C_mature [endoplasmic reticulum] → YPR037C_folding [endoplasmic reticulum membrane]. YPR037C_DSB_mature_GLER3_final demand, no gene assigned.
- 11 H2O [cytoplasm] + 11 ATP [cytoplasm] + YPR173C_translocate_3 [cytoplasm] → 11 H+ [cytoplasm] + 11 phosphate [cytoplasm] + 11 ADP [cytoplasm] + YPR173C [endoplasmic reticulum]. YPR173C_Post_translation_PSTA_sec_BIP_NEFS_complex, no gene assigned.
- 8 Ubiquitin_for_Transfer [cytoplasm] + YPR173C_misf_G5 [endoplasmic reticulum] → 8 Ubiquitin [cytoplasm] + YPR173C_misf_G6 [cytoplasm]. YPR173C_Survaliancecplx formation of misfoled protein_Yos9p_Hrd1p_Hrd3p, no gene assigned.
- YPR173C_COP_coated [endoplasmic reticulum] → YPR173C_COP_coated [cytoplasm]. YPR173C_COPII_common_ERGLA_Sec12p_Sar1p_Sec23p_Sec24p_Erv29p COPII formation, no gene assigned.
- H2O [cytoplasm] + GTP [cytoplasm] + YPR173C_COP_coated [cytoplasm] → H+ [cytoplasm] + phosphate [cytoplasm] + GDP [cytoplasm] + YPR173C [Golgi]. YPR173C_COPII_common_ERGLA_Ypt1p_Uso1p_bug1p_Bet3p_Bet5p_Trs20p_Trs23p_Trs31p_Trs33p COPII fusion, no gene assigned.
- 2 H2O [cytoplasm] + 2 GTP [cytoplasm] + YPR173C_mature [Golgi] → 2 H+ [cytoplasm] + 2 phosphate [cytoplasm] + 2 GDP [cytoplasm] + YPR173C_mature_COPI_G1 [cytoplasm]. YPR173C mature GLER COPI formation Arf1p Gea1p Gea2p Rer1p Erd2p Cop1p Sec26p Sec27p Sec21p Ret2p Sec28p Ret3p, no gene assigned.
- YPR173C_mature_COPI_G1 [cytoplasm] → YPR173C_mature [endoplasmic reticulum]. YPR173C mature GLER COPI uncoating and fission Rer1p Ret2p Cop1p Sec27p Sec21p Bet1p, no gene assigned.
- YPR173C_mature [endoplasmic reticulum] → YPR173C_folding [endoplasmic reticulum membrane]. YPR173C_mature_GLER3_final demand, no gene assigned.
- YAL025C_peptide [cytoplasm] → YAL025C_peptide [nucleus]. Importing YAL025C into n, no gene assigned.
- YAL025C_subunit [nucleus] → YAL025C_subunit [cytoplasm]. export YAL025C subunit from n, no gene assigned.
- YBR142W_peptide [cytoplasm] → YBR142W_peptide [nucleus]. Importing YBR142W into n, no gene assigned.
- YBR142W_subunit [nucleus] → YBR142W_subunit [cytoplasm]. export YBR142W subunit from n, no gene assigned.
- YBR247C_peptide [cytoplasm] → YBR247C_peptide [nucleus]. Importing YBR247C into n, no gene assigned.
- YBR247C_subunit [nucleus] → YBR247C_subunit [cytoplasm]. export YBR247C subunit from n, no gene assigned.
- YCL031C_peptide [cytoplasm] → YCL031C_peptide [nucleus]. Importing YCL031C into n, no gene assigned.
- YCL031C_subunit [nucleus] → YCL031C_subunit [cytoplasm]. export YCL031C subunit from n, no gene assigned.
- YCL054W_peptide [cytoplasm] → YCL054W_peptide [nucleus]. Importing YCL054W into n, no gene assigned.
- YCL054W_subunit [nucleus] → YCL054W_subunit [cytoplasm]. export YCL054W subunit from n, no gene assigned.
- YCL059C_peptide [cytoplasm] → YCL059C_peptide [nucleus]. Importing YCL059C into n, no gene assigned.
- YCL059C_subunit [nucleus] → YCL059C_subunit [cytoplasm]. export YCL059C subunit from n, no gene assigned.
- YCR057C_peptide [cytoplasm] → YCR057C_peptide [nucleus]. Importing YCR057C into n, no gene assigned.
- YCR057C_subunit [nucleus] → YCR057C_subunit [cytoplasm]. export YCR057C subunit from n, no gene assigned.
- YCR072C_peptide [cytoplasm] → YCR072C_peptide [nucleus]. Importing YCR072C into n, no gene assigned.
- YCR072C_subunit [nucleus] → YCR072C_subunit [cytoplasm]. export YCR072C subunit from n, no gene assigned.
- YDL014W_peptide [cytoplasm] → YDL014W_peptide [nucleus]. Importing YDL014W into n, no gene assigned.
- YDL014W_subunit [nucleus] → YDL014W_subunit [cytoplasm]. export YDL014W subunit from n, no gene assigned.
- YDL031W_peptide [cytoplasm] → YDL031W_peptide [nucleus]. Importing YDL031W into n, no gene assigned.
- YDL031W_subunit [nucleus] → YDL031W_subunit [cytoplasm]. export YDL031W subunit from n, no gene assigned.
- YDL148C_peptide [cytoplasm] → YDL148C_peptide [nucleus]. Importing YDL148C into n, no gene assigned.
- YDL148C_subunit [nucleus] → YDL148C_subunit [cytoplasm]. export YDL148C subunit from n, no gene assigned.
- YDL153C_peptide [cytoplasm] → YDL153C_peptide [nucleus]. Importing YDL153C into n, no gene assigned.
- YDL153C_subunit [nucleus] → YDL153C_subunit [cytoplasm]. export YDL153C subunit from n, no gene assigned.
- YDL213C_peptide [cytoplasm] → YDL213C_peptide [nucleus]. Importing YDL213C into n, no gene assigned.
- YDL213C_subunit [nucleus] → YDL213C_subunit [cytoplasm]. export YDL213C subunit from n, no gene assigned.
- YDR021W_peptide [cytoplasm] → YDR021W_peptide [nucleus]. Importing YDR021W into n, no gene assigned.
- YDR021W_subunit [nucleus] → YDR021W_subunit [cytoplasm]. export YDR021W subunit from n, no gene assigned.
- YDR060W_peptide [cytoplasm] → YDR060W_peptide [nucleus]. Importing YDR060W into n, no gene assigned.
- YDR060W_subunit [nucleus] → YDR060W_subunit [cytoplasm]. export YDR060W subunit from n, no gene assigned.
- YDR087C_peptide [cytoplasm] → YDR087C_peptide [nucleus]. Importing YDR087C into n, no gene assigned.
- YDR087C_subunit [nucleus] → YDR087C_subunit [cytoplasm]. export YDR087C subunit from n, no gene assigned.
- YDR312W_peptide [cytoplasm] → YDR312W_peptide [nucleus]. Importing YDR312W into n, no gene assigned.
- YDR312W_subunit [nucleus] → YDR312W_subunit [cytoplasm]. export YDR312W subunit from n, no gene assigned.
- YDR324C_peptide [cytoplasm] → YDR324C_peptide [nucleus]. Importing YDR324C into n, no gene assigned.
- YDR324C_subunit [nucleus] → YDR324C_subunit [cytoplasm]. export YDR324C subunit from n, no gene assigned.
- YDR339C_peptide [cytoplasm] → YDR339C_peptide [nucleus]. Importing YDR339C into n, no gene assigned.
- YDR339C_subunit [nucleus] → YDR339C_subunit [cytoplasm]. export YDR339C subunit from n, no gene assigned.
- YDR365C_peptide [cytoplasm] → YDR365C_peptide [nucleus]. Importing YDR365C into n, no gene assigned.
- YDR365C_subunit [nucleus] → YDR365C_subunit [cytoplasm]. export YDR365C subunit from n, no gene assigned.
- YDR412W_peptide [cytoplasm] → YDR412W_peptide [nucleus]. Importing YDR412W into n, no gene assigned.
- YDR412W_subunit [nucleus] → YDR412W_subunit [cytoplasm]. export YDR412W subunit from n, no gene assigned.
- YDR449C_peptide [cytoplasm] → YDR449C_peptide [nucleus]. Importing YDR449C into n, no gene assigned.
- YDR449C_subunit [nucleus] → YDR449C_subunit [cytoplasm]. export YDR449C subunit from n, no gene assigned.
- YDR496C_peptide [cytoplasm] → YDR496C_peptide [nucleus]. Importing YDR496C into n, no gene assigned.
- YDR496C_subunit [nucleus] → YDR496C_subunit [cytoplasm]. export YDR496C subunit from n, no gene assigned.
- YEL026W_peptide [cytoplasm] → YEL026W_peptide [nucleus]. Importing YEL026W into n, no gene assigned.
- YEL026W_subunit [nucleus] → YEL026W_subunit [cytoplasm]. export YEL026W subunit from n, no gene assigned.
- YEL055C_peptide [cytoplasm] → YEL055C_peptide [nucleus]. Importing YEL055C into n, no gene assigned.
- YEL055C_subunit [nucleus] → YEL055C_subunit [cytoplasm]. export YEL055C subunit from n, no gene assigned.
- YER002W_peptide [cytoplasm] → YER002W_peptide [nucleus]. Importing YER002W into n, no gene assigned.
- YER002W_subunit [nucleus] → YER002W_subunit [cytoplasm]. export YER002W subunit from n, no gene assigned.
- YER006W_peptide [cytoplasm] → YER006W_peptide [nucleus]. Importing YER006W into n, no gene assigned.
- YER006W_subunit [nucleus] → YER006W_subunit [cytoplasm]. export YER006W subunit from n, no gene assigned.
- YER082C_peptide [cytoplasm] → YER082C_peptide [nucleus]. Importing YER082C into n, no gene assigned.
- YER082C_subunit [nucleus] → YER082C_subunit [cytoplasm]. export YER082C subunit from n, no gene assigned.
- YER126C_peptide [cytoplasm] → YER126C_peptide [nucleus]. Importing YER126C into n, no gene assigned.
- YER126C_subunit [nucleus] → YER126C_subunit [cytoplasm]. export YER126C subunit from n, no gene assigned.
- YER127W_peptide [cytoplasm] → YER127W_peptide [nucleus]. Importing YER127W into n, no gene assigned.
- YER127W_subunit [nucleus] → YER127W_subunit [cytoplasm]. export YER127W subunit from n, no gene assigned.
- YFL002C_peptide [cytoplasm] → YFL002C_peptide [nucleus]. Importing YFL002C into n, no gene assigned.
- YFL002C_subunit [nucleus] → YFL002C_subunit [cytoplasm]. export YFL002C subunit from n, no gene assigned.
- YFR001W_peptide [cytoplasm] → YFR001W_peptide [nucleus]. Importing YFR001W into n, no gene assigned.
- YFR001W_subunit [nucleus] → YFR001W_subunit [cytoplasm]. export YFR001W subunit from n, no gene assigned.
- YGL029W_peptide [cytoplasm] → YGL029W_peptide [nucleus]. Importing YGL029W into n, no gene assigned.
- YGL029W_subunit [nucleus] → YGL029W_subunit [cytoplasm]. export YGL029W subunit from n, no gene assigned.
- YGL078C_peptide [cytoplasm] → YGL078C_peptide [nucleus]. Importing YGL078C into n, no gene assigned.
- YGL078C_subunit [nucleus] → YGL078C_subunit [cytoplasm]. export YGL078C subunit from n, no gene assigned.
- YGL111W_peptide [cytoplasm] → YGL111W_peptide [nucleus]. Importing YGL111W into n, no gene assigned.
- YGL111W_subunit [nucleus] → YGL111W_subunit [cytoplasm]. export YGL111W subunit from n, no gene assigned.
- YGL120C_peptide [cytoplasm] → YGL120C_peptide [nucleus]. Importing YGL120C into n, no gene assigned.
- YGL120C_subunit [nucleus] → YGL120C_subunit [cytoplasm]. export YGL120C subunit from n, no gene assigned.
- YGL171W_peptide [cytoplasm] → YGL171W_peptide [nucleus]. Importing YGL171W into n, no gene assigned.
- YGL171W_subunit [nucleus] → YGL171W_subunit [cytoplasm]. export YGL171W subunit from n, no gene assigned.
- YGL246C_peptide [cytoplasm] → YGL246C_peptide [nucleus]. Importing YGL246C into n, no gene assigned.
- YGL246C_subunit [nucleus] → YGL246C_subunit [cytoplasm]. export YGL246C subunit from n, no gene assigned.
- YGR081C_peptide [cytoplasm] → YGR081C_peptide [nucleus]. Importing YGR081C into n, no gene assigned.
- YGR081C_subunit [nucleus] → YGR081C_subunit [cytoplasm]. export YGR081C subunit from n, no gene assigned.
- YGR090W_peptide [cytoplasm] → YGR090W_peptide [nucleus]. Importing YGR090W into n, no gene assigned.
- YGR090W_subunit [nucleus] → YGR090W_subunit [cytoplasm]. export YGR090W subunit from n, no gene assigned.
- YGR103W_peptide [cytoplasm] → YGR103W_peptide [nucleus]. Importing YGR103W into n, no gene assigned.
- YGR103W_subunit [nucleus] → YGR103W_subunit [cytoplasm]. export YGR103W subunit from n, no gene assigned.
- YGR128C_peptide [cytoplasm] → YGR128C_peptide [nucleus]. Importing YGR128C into n, no gene assigned.
- YGR128C_subunit [nucleus] → YGR128C_subunit [cytoplasm]. export YGR128C subunit from n, no gene assigned.
- YGR159C_peptide [cytoplasm] → YGR159C_peptide [nucleus]. Importing YGR159C into n, no gene assigned.
- YGR159C_subunit [nucleus] → YGR159C_subunit [cytoplasm]. export YGR159C subunit from n, no gene assigned.
- YGR245C_peptide [cytoplasm] → YGR245C_peptide [nucleus]. Importing YGR245C into n, no gene assigned.
- YGR245C_subunit [nucleus] → YGR245C_subunit [cytoplasm]. export YGR245C subunit from n, no gene assigned.
- YGR251W_peptide [cytoplasm] → YGR251W_peptide [nucleus]. Importing YGR251W into n, no gene assigned.
- YGR251W_subunit [nucleus] → YGR251W_subunit [cytoplasm]. export YGR251W subunit from n, no gene assigned.
- YGR276C_peptide [cytoplasm] → YGR276C_peptide [nucleus]. Importing YGR276C into n, no gene assigned.
- YGR276C_subunit [nucleus] → YGR276C_subunit [cytoplasm]. export YGR276C subunit from n, no gene assigned.
- YGR280C_peptide [cytoplasm] → YGR280C_peptide [nucleus]. Importing YGR280C into n, no gene assigned.
- YGR280C_subunit [nucleus] → YGR280C_subunit [cytoplasm]. export YGR280C subunit from n, no gene assigned.
- YHR052W_peptide [cytoplasm] → YHR052W_peptide [nucleus]. Importing YHR052W into n, no gene assigned.
- YHR052W_subunit [nucleus] → YHR052W_subunit [cytoplasm]. export YHR052W subunit from n, no gene assigned.
- YHR065C_peptide [cytoplasm] → YHR065C_peptide [nucleus]. Importing YHR065C into n, no gene assigned.
- YHR065C_subunit [nucleus] → YHR065C_subunit [cytoplasm]. export YHR065C subunit from n, no gene assigned.
- YHR066W_peptide [cytoplasm] → YHR066W_peptide [nucleus]. Importing YHR066W into n, no gene assigned.
- YHR066W_subunit [nucleus] → YHR066W_subunit [cytoplasm]. export YHR066W subunit from n, no gene assigned.
- YHR085W_peptide [cytoplasm] → YHR085W_peptide [nucleus]. Importing YHR085W into n, no gene assigned.
- YHR085W_subunit [nucleus] → YHR085W_subunit [cytoplasm]. export YHR085W subunit from n, no gene assigned.
- YHR088W_peptide [cytoplasm] → YHR088W_peptide [nucleus]. Importing YHR088W into n, no gene assigned.
- YHR088W_subunit [nucleus] → YHR088W_subunit [cytoplasm]. export YHR088W subunit from n, no gene assigned.
- YHR148W_peptide [cytoplasm] → YHR148W_peptide [nucleus]. Importing YHR148W into n, no gene assigned.
- YHR148W_subunit [nucleus] → YHR148W_subunit [cytoplasm]. export YHR148W subunit from n, no gene assigned.
- YHR169W_peptide [cytoplasm] → YHR169W_peptide [nucleus]. Importing YHR169W into n, no gene assigned.
- YHR169W_subunit [nucleus] → YHR169W_subunit [cytoplasm]. export YHR169W subunit from n, no gene assigned.
- YHR196W_peptide [cytoplasm] → YHR196W_peptide [nucleus]. Importing YHR196W into n, no gene assigned.
- YHR196W_subunit [nucleus] → YHR196W_subunit [cytoplasm]. export YHR196W subunit from n, no gene assigned.
- YHR197W_peptide [cytoplasm] → YHR197W_peptide [nucleus]. Importing YHR197W into n, no gene assigned.
- YHR197W_subunit [nucleus] → YHR197W_subunit [cytoplasm]. export YHR197W subunit from n, no gene assigned.
- YIL091C_peptide [cytoplasm] → YIL091C_peptide [nucleus]. Importing YIL091C into n, no gene assigned.
- YIL091C_subunit [nucleus] → YIL091C_subunit [cytoplasm]. export YIL091C subunit from n, no gene assigned.
- YIL148W_peptide [cytoplasm] → YIL148W_peptide [nucleus]. Importing YIL148W into n, no gene assigned.
- YIL148W_subunit [nucleus] → YIL148W_subunit [cytoplasm]. export YIL148W subunit from n, no gene assigned.
- YIR026C_peptide [cytoplasm] → YIR026C_peptide [nucleus]. Importing YIR026C into n, no gene assigned.
- YIR026C_subunit [nucleus] → YIR026C_subunit [cytoplasm]. export YIR026C subunit from n, no gene assigned.
- YJL010C_peptide [cytoplasm] → YJL010C_peptide [nucleus]. Importing YJL010C into n, no gene assigned.
- YJL010C_subunit [nucleus] → YJL010C_subunit [cytoplasm]. export YJL010C subunit from n, no gene assigned.
- YJL033W_peptide [cytoplasm] → YJL033W_peptide [nucleus]. Importing YJL033W into n, no gene assigned.
- YJL033W_subunit [nucleus] → YJL033W_subunit [cytoplasm]. export YJL033W subunit from n, no gene assigned.